Fatty acid degradation - Shewanella putrefaciens 200
KEGG pathway shp00071
Organism: Shewanella putrefaciens 200 (Prokaryotes > Bacteria > other Gammaproteobacteria > Shewanella)
The steps and any description are KEGG's general ones. This genome's genes are matched to them by orthology.
Class: Metabolism > Lipid metabolism

[beta-Oxidation (module M00087, complete in this genome)]
1. Palmitoyl-CoA => trans-Hexadec-2-enoyl-CoA. Palmitoyl-CoA + FAD <=> trans-Hexadec-2-enoyl-CoA + FADH2 (R01279, EC 1.3.99.-). Catalysed by acyl-CoA dehydrogenase: Sput200_2203, Sput200_2129.
2. trans-Hexadec-2-enoyl-CoA <=> (S)-3-Hydroxyhexadecanoyl-CoA. (S)-3-Hydroxyhexadecanoyl-CoA <=> trans-Hexadec-2-enoyl-CoA + H2O (R04738, EC 4.2.1.17). Catalysed by 3-hydroxyacyl-CoA dehydrogenase / enoyl-CoA hydratase / 3-hydroxybutyryl-CoA epimerase: Sput200_2483; 3-hydroxyacyl-CoA dehydrogenase / enoyl-CoA hydratase / 3-hydroxybutyryl-CoA epimerase / enoyl-CoA isomerase: Sput200_0013.
3. (S)-3-Hydroxyhexadecanoyl-CoA <=> 3-Oxopalmitoyl-CoA. (S)-3-Hydroxyhexadecanoyl-CoA + NAD+ <=> 3-Oxopalmitoyl-CoA + NADH + H+ (R04737, EC 1.1.1.35). Catalysed by 3-hydroxyacyl-CoA dehydrogenase / enoyl-CoA hydratase / 3-hydroxybutyryl-CoA epimerase: Sput200_2483; 3-hydroxyacyl-CoA dehydrogenase / enoyl-CoA hydratase / 3-hydroxybutyryl-CoA epimerase / enoyl-CoA isomerase: Sput200_0013.
4. 3-Oxopalmitoyl-CoA <=> Tetradecanoyl-CoA + Acetyl-CoA. Tetradecanoyl-CoA + Acetyl-CoA <=> CoA + 3-Oxopalmitoyl-CoA (R03991, EC 2.3.1.16). Catalysed by acetyl-CoA acyltransferase: Sput200_2484, Sput200_0012.
5. Tetradecanoyl-CoA => trans-Tetradec-2-enoyl-CoA. Tetradecanoyl-CoA + FAD <=> trans-Tetradec-2-enoyl-CoA + FADH2 (R03990, EC 1.3.99.-). Catalysed by acyl-CoA dehydrogenase: Sput200_2203, Sput200_2129.
6. trans-Tetradec-2-enoyl-CoA <=> (S)-3-Hydroxytetradecanoyl-CoA. (S)-3-Hydroxytetradecanoyl-CoA <=> trans-Tetradec-2-enoyl-CoA + H2O (R04740, EC 4.2.1.17). Catalysed by 3-hydroxyacyl-CoA dehydrogenase / enoyl-CoA hydratase / 3-hydroxybutyryl-CoA epimerase: Sput200_2483; 3-hydroxyacyl-CoA dehydrogenase / enoyl-CoA hydratase / 3-hydroxybutyryl-CoA epimerase / enoyl-CoA isomerase: Sput200_0013.
7. (S)-3-Hydroxytetradecanoyl-CoA <=> 3-Oxotetradecanoyl-CoA. (S)-3-Hydroxytetradecanoyl-CoA + NAD+ <=> 3-Oxotetradecanoyl-CoA + NADH (R04739, EC 1.1.1.35). Catalysed by 3-hydroxyacyl-CoA dehydrogenase / enoyl-CoA hydratase / 3-hydroxybutyryl-CoA epimerase: Sput200_2483; 3-hydroxyacyl-CoA dehydrogenase / enoyl-CoA hydratase / 3-hydroxybutyryl-CoA epimerase / enoyl-CoA isomerase: Sput200_0013.
8. 3-Oxotetradecanoyl-CoA <=> Lauroyl-CoA + Acetyl-CoA. Lauroyl-CoA + Acetyl-CoA <=> CoA + 3-Oxotetradecanoyl-CoA (R03858, EC 2.3.1.16). Catalysed by acetyl-CoA acyltransferase: Sput200_2484, Sput200_0012.
9. Lauroyl-CoA => 2-trans-Dodecenoyl-CoA. Lauroyl-CoA + FAD <=> 2-trans-Dodecenoyl-CoA + FADH2 (R03857, EC 1.3.99.-). Catalysed by acyl-CoA dehydrogenase: Sput200_2203, Sput200_2129.
10. 2-trans-Dodecenoyl-CoA <=> (S)-3-Hydroxydodecanoyl-CoA. (S)-3-Hydroxydodecanoyl-CoA <=> 2-trans-Dodecenoyl-CoA + H2O (R04170, EC 4.2.1.17). Catalysed by 3-hydroxyacyl-CoA dehydrogenase / enoyl-CoA hydratase / 3-hydroxybutyryl-CoA epimerase: Sput200_2483; 3-hydroxyacyl-CoA dehydrogenase / enoyl-CoA hydratase / 3-hydroxybutyryl-CoA epimerase / enoyl-CoA isomerase: Sput200_0013.
11. (S)-3-Hydroxydodecanoyl-CoA <=> 3-Oxododecanoyl-CoA. (S)-3-Hydroxydodecanoyl-CoA + NAD+ <=> 3-Oxododecanoyl-CoA + NADH + H+ (R04741, EC 1.1.1.35). Catalysed by 3-hydroxyacyl-CoA dehydrogenase / enoyl-CoA hydratase / 3-hydroxybutyryl-CoA epimerase: Sput200_2483; 3-hydroxyacyl-CoA dehydrogenase / enoyl-CoA hydratase / 3-hydroxybutyryl-CoA epimerase / enoyl-CoA isomerase: Sput200_0013.
12. 3-Oxododecanoyl-CoA <=> Decanoyl-CoA + Acetyl-CoA. Decanoyl-CoA + Acetyl-CoA <=> CoA + 3-Oxododecanoyl-CoA (R04742, EC 2.3.1.16). Catalysed by acetyl-CoA acyltransferase: Sput200_2484, Sput200_0012.
13. Decanoyl-CoA => trans-Dec-2-enoyl-CoA. Decanoyl-CoA + FAD <=> trans-Dec-2-enoyl-CoA + FADH2 (R04754, EC 1.3.99.-). Catalysed by acyl-CoA dehydrogenase: Sput200_2203, Sput200_2129.
14. trans-Dec-2-enoyl-CoA <=> (S)-Hydroxydecanoyl-CoA. (S)-Hydroxydecanoyl-CoA <=> trans-Dec-2-enoyl-CoA + H2O (R04744, EC 4.2.1.17). Catalysed by 3-hydroxyacyl-CoA dehydrogenase / enoyl-CoA hydratase / 3-hydroxybutyryl-CoA epimerase: Sput200_2483; 3-hydroxyacyl-CoA dehydrogenase / enoyl-CoA hydratase / 3-hydroxybutyryl-CoA epimerase / enoyl-CoA isomerase: Sput200_0013.
15. (S)-Hydroxydecanoyl-CoA <=> 3-Oxodecanoyl-CoA. Reaction R04743. No gene is listed for this step.
16. 3-Oxodecanoyl-CoA <=> Octanoyl-CoA + Acetyl-CoA. Octanoyl-CoA + Acetyl-CoA <=> CoA + 3-Oxodecanoyl-CoA (R03778, EC 2.3.1.16). Catalysed by acetyl-CoA acyltransferase: Sput200_2484, Sput200_0012.
17. Octanoyl-CoA => trans-Oct-2-enoyl-CoA. Octanoyl-CoA + FAD <=> trans-Oct-2-enoyl-CoA + FADH2 (R03777, EC 1.3.99.-). Catalysed by acyl-CoA dehydrogenase: Sput200_2203, Sput200_2129.
18. trans-Oct-2-enoyl-CoA <=> (S)-3-Hydroxyoctanoyl-CoA. (S)-3-Hydroxyoctanoyl-CoA <=> trans-Oct-2-enoyl-CoA + H2O (R04746, EC 4.2.1.17). Catalysed by 3-hydroxyacyl-CoA dehydrogenase / enoyl-CoA hydratase / 3-hydroxybutyryl-CoA epimerase: Sput200_2483; 3-hydroxyacyl-CoA dehydrogenase / enoyl-CoA hydratase / 3-hydroxybutyryl-CoA epimerase / enoyl-CoA isomerase: Sput200_0013.
19. (S)-3-Hydroxyoctanoyl-CoA <=> 3-Oxooctanoyl-CoA. (S)-3-Hydroxyoctanoyl-CoA + NAD+ <=> 3-Oxooctanoyl-CoA + NADH + H+ (R04745, EC 1.1.1.35). Catalysed by 3-hydroxyacyl-CoA dehydrogenase / enoyl-CoA hydratase / 3-hydroxybutyryl-CoA epimerase: Sput200_2483; 3-hydroxyacyl-CoA dehydrogenase / enoyl-CoA hydratase / 3-hydroxybutyryl-CoA epimerase / enoyl-CoA isomerase: Sput200_0013.
20. 3-Oxooctanoyl-CoA <=> Hexanoyl-CoA + Acetyl-CoA. Hexanoyl-CoA + Acetyl-CoA <=> CoA + 3-Oxooctanoyl-CoA (R04747, EC 2.3.1.16). Catalysed by acetyl-CoA acyltransferase: Sput200_2484, Sput200_0012.
21. Hexanoyl-CoA => trans-Hex-2-enoyl-CoA. Hexanoyl-CoA + FAD <=> trans-Hex-2-enoyl-CoA + FADH2 (R04751, EC 1.3.99.-). Catalysed by acyl-CoA dehydrogenase: Sput200_2203, Sput200_2129.
22. trans-Hex-2-enoyl-CoA <=> (S)-Hydroxyhexanoyl-CoA. (S)-Hydroxyhexanoyl-CoA <=> trans-Hex-2-enoyl-CoA + H2O (R04749, EC 4.2.1.17). Catalysed by 3-hydroxyacyl-CoA dehydrogenase / enoyl-CoA hydratase / 3-hydroxybutyryl-CoA epimerase: Sput200_2483; 3-hydroxyacyl-CoA dehydrogenase / enoyl-CoA hydratase / 3-hydroxybutyryl-CoA epimerase / enoyl-CoA isomerase: Sput200_0013.
23. (S)-Hydroxyhexanoyl-CoA <=> 3-Oxohexanoyl-CoA. (S)-Hydroxyhexanoyl-CoA + NAD+ <=> 3-Oxohexanoyl-CoA + NADH + H+ (R04748, EC 1.1.1.35). Catalysed by 3-hydroxyacyl-CoA dehydrogenase / enoyl-CoA hydratase / 3-hydroxybutyryl-CoA epimerase: Sput200_2483; 3-hydroxyacyl-CoA dehydrogenase / enoyl-CoA hydratase / 3-hydroxybutyryl-CoA epimerase / enoyl-CoA isomerase: Sput200_0013.
24. 3-Oxohexanoyl-CoA <=> Butanoyl-CoA + Acetyl-CoA. Acetyl-CoA + Butanoyl-CoA <=> CoA + 3-Oxohexanoyl-CoA (R01177, EC 2.3.1.16, 2.3.1.9). Catalysed by acetyl-CoA C-acetyltransferase: Sput200_1412; acetyl-CoA acyltransferase: Sput200_2484, Sput200_0012.
25. Butanoyl-CoA => Crotonoyl-CoA. Butanoyl-CoA + FAD <=> FADH2 + Crotonoyl-CoA (R01175, EC 1.3.99.-). Catalysed by acyl-CoA dehydrogenase: Sput200_2203, Sput200_2129.
26. Crotonoyl-CoA <=> (S)-3-Hydroxybutanoyl-CoA. (S)-3-Hydroxybutanoyl-CoA <=> Crotonoyl-CoA + H2O (R03026, EC 4.2.1.17). Catalysed by 3-hydroxyacyl-CoA dehydrogenase / enoyl-CoA hydratase / 3-hydroxybutyryl-CoA epimerase: Sput200_2483; 3-hydroxyacyl-CoA dehydrogenase / enoyl-CoA hydratase / 3-hydroxybutyryl-CoA epimerase / enoyl-CoA isomerase: Sput200_0013.
27. (S)-3-Hydroxybutanoyl-CoA <=> Acetoacetyl-CoA. (S)-3-Hydroxybutanoyl-CoA + NAD+ <=> Acetoacetyl-CoA + NADH + H+ (R01975, EC 1.1.1.35). Catalysed by 3-hydroxyacyl-CoA dehydrogenase / enoyl-CoA hydratase / 3-hydroxybutyryl-CoA epimerase: Sput200_2483; 3-hydroxyacyl-CoA dehydrogenase / enoyl-CoA hydratase / 3-hydroxybutyryl-CoA epimerase / enoyl-CoA isomerase: Sput200_0013.
28. Acetoacetyl-CoA <=> Acetyl-CoA. 2 Acetyl-CoA <=> CoA + Acetoacetyl-CoA (R00238, EC 2.3.1.16, 2.3.1.9). Catalysed by acetyl-CoA C-acetyltransferase: Sput200_1412; acetyl-CoA acyltransferase: Sput200_2484, Sput200_0012.

[Further reactions]
* Hexadecanoic acid <=> Palmitoyl-CoA. ATP + Hexadecanoic acid + CoA <=> AMP + Palmitoyl-CoA + Diphosphate (R01280, EC 6.2.1.3). Catalysed by long-chain-fatty-acid---CoA ligase: Sput200_3646, Sput200_0969, Sput200_4201, Sput200_1796.
* (S)-3-Hydroxybutanoyl-CoA <=> (R)-3-Hydroxybutanoyl-CoA (R03276, EC 5.1.2.3). Catalysed by 3-hydroxyacyl-CoA dehydrogenase / enoyl-CoA hydratase / 3-hydroxybutyryl-CoA epimerase: Sput200_2483; 3-hydroxyacyl-CoA dehydrogenase / enoyl-CoA hydratase / 3-hydroxybutyryl-CoA epimerase / enoyl-CoA isomerase: Sput200_0013.
* cis,cis-3,6-Dodecadienoyl-CoA <=> trans,cis-Lauro-2,6-dienoyl-CoA (R04756, EC 5.3.3.8). Catalysed by 3-hydroxyacyl-CoA dehydrogenase / enoyl-CoA hydratase / 3-hydroxybutyryl-CoA epimerase / enoyl-CoA isomerase: Sput200_0013.
* Primary alcohol <=> Aldehyde. Primary alcohol + NAD+ <=> Aldehyde + NADH + H+ (R00623, EC 1.1.1.1). Catalysed by S-(hydroxymethyl)glutathione dehydrogenase / alcohol dehydrogenase: Sput200_1836; acetaldehyde dehydrogenase / alcohol dehydrogenase: Sput200_2181; alcohol dehydrogenase: Sput200_1252.

[Modules complete in this genome]
* beta-Oxidation, acyl-CoA synthesis (M00086)
* beta-Oxidation (M00087)
